L-methionine degradation III in an organism or community that the file does not name
Subsystem of 380_genome (pavan-kumar-s/community_modelling), a genome-scale metabolic model of an organism or community that the file does not name. It holds 18 reactions and 8 genes.

- H+ + Pyruvate + TPP → CO2 + 2-Hydroxyethyl-ThPP in the cytosol. pyruvate:thiamin diphosphate acetaldehydetransferase (decarboxylating) (EC 2.2.1.6, 4.1.3.18), encoded by NODE_20_14798_16501 or NODE_3_52755_54458 or NODE_4_185272_186942.
- NAD + Ethanol ⇌ H+ + NADH + Acetaldehyde in the cytosol. Ethanol:NAD+ oxidoreductase (EC 1.1.1.1), encoded by NODE_16_11568_10426 or NODE_3_194775_195821 or NODE_5_193755_192700 or NODE_6_270223_272793.
- NAD + Glycerol ⇌ H+ + NADH + D-Glyceraldehyde in the cytosol. Glycerol:NAD+ oxidoreductase (EC 1.1.1.21, 1.1.1.139), encoded by NODE_16_11568_10426 or NODE_21_24611_25450 or NODE_3_194775_195821 or NODE_5_193755_192700 or NODE_6_270223_272793.
- NAD + Retinol ⇌ H+ + NADH + Retinal in the cytosol. Retinol:NAD+ oxidoreductase (EC 1.1.1.1), encoded by NODE_16_11568_10426 or NODE_3_194775_195821 or NODE_5_193755_192700 or NODE_6_270223_272793.
- H+ + NADH + Propanal ⇌ NAD + Optal in the cytosol. Propane-1,3-diol:NAD+ 1-oxidoreductase (EC 1.1.1.1), encoded by NODE_16_11568_10426 or NODE_3_194775_195821 or NODE_5_193755_192700 or NODE_6_270223_272793.
- NAD + 2-phenylethanol ⇌ H+ + NADH + alpha-Tolualdehyde in the cytosol. Phenylethylalcohol:NAD+ oxidoreductase (EC 1.1.1.1), encoded by NODE_16_11568_10426 or NODE_3_194775_195821 or NODE_5_193755_192700 or NODE_6_270223_272793.
- NAD + Tyrosol ⇌ H+ + NADH + 4-Hydroxyphenylacetaldehyde in the cytosol. 4-Hydroxyphenylethanol:NAD+ oxidoreductase (EC 1.1.1.1), encoded by NODE_16_11568_10426 or NODE_3_194775_195821 or NODE_5_193755_192700 or NODE_6_270223_272793.
- NAD + 5beta-Cholestane-3alpha,7alpha,26-triol ⇌ H+ + NADH + 3alpha,7alpha-Dihydroxy-5beta-cholestan-26-al in the cytosol. rxn03282 (EC 1.1.1.1), encoded by NODE_16_11568_10426 or NODE_3_194775_195821 or NODE_5_193755_192700 or NODE_6_270223_272793.
- NAD + 3,4-Dihydroxyphenylethyleneglycol ⇌ H+ + NADH + 3,4-Dihydroxymandelaldehyde in the cytosol. 3,4-Dihydroxyphenylethyleneglycol:NAD+ oxidoreductase (EC 1.1.1.1), encoded by NODE_16_11568_10426 or NODE_3_194775_195821 or NODE_5_193755_192700 or NODE_6_270223_272793.
- NAD + Isoamyl alcohol ⇌ H+ + NADH + 3-Methylbutanal in the cytosol. 3-Methylbutanol:NAD(P) oxidoreductase (EC 1.1.1.1), encoded by NODE_16_11568_10426 or NODE_3_194775_195821 or NODE_5_193755_192700 or NODE_6_270223_272793.
- NAD + 1-Naphthalenemethanol ⇌ H+ + NADH + 1-Naphthaldehyde in the cytosol. 1-hydroxymethylnaphthalene:NAD+ oxidoreductase (EC 1.1.1.1), encoded by NODE_16_11568_10426 or NODE_3_194775_195821 or NODE_5_193755_192700 or NODE_6_270223_272793.
- NAD + (2-Naphthyl)methanol ⇌ H+ + NADH + 2-Naphthaldehyde in the cytosol. (2-naphthyl)methanol:NAD+ oxidoreductase (EC 1.1.1.1), encoded by NODE_16_11568_10426 or NODE_3_194775_195821 or NODE_5_193755_192700 or NODE_6_270223_272793.
- H+ + NADH + Chloral hydrate → H2O + NAD + Trichloroethanol in the cytosol. Trichloroethanol:NAD+ oxidoreductase (EC 1.1.1.1), encoded by NODE_16_11568_10426 or NODE_3_194775_195821 or NODE_5_193755_192700 or NODE_6_270223_272793.
- H+ + NADH + Aldophosphamide ⇌ NAD + Alcophosphamide in the cytosol. alcophosphamide:NAD+ oxidoreductase (EC 1.1.1.1), encoded by NODE_16_11568_10426 or NODE_3_194775_195821 or NODE_5_193755_192700 or NODE_6_270223_272793.
- NAD + 2-Phenyl-1,3-propanediol monocarbamate ⇌ H+ + NADH + 3-Carbamoyl-2-phenylpropionaldehyde in the cytosol. 2-phenyl-1,3-propanediol monocarbamate:NAD+ oxidoreductase (EC 1.1.1.1), encoded by NODE_16_11568_10426 or NODE_3_194775_195821 or NODE_5_193755_192700 or NODE_6_270223_272793.
- NAD + 4-Hydroxy-5-phenyltetrahydro-1,3-oxazin-2-one ⇌ H+ + NADH + 5-Phenyl-1,3-oxazinane-2,4-dione in the cytosol. 4-hydroxy-5-phenyltetrahydro-1,3-oxazin-2-one:NAD+ oxidoreductase (EC 1.1.1.1), encoded by NODE_16_11568_10426 or NODE_3_194775_195821 or NODE_5_193755_192700 or NODE_6_270223_272793.
- NAD + trans-3-Chloro-2-propene-1-ol ⇌ H+ + NADH + 3-Chloroallyl aldehyde in the cytosol. trans-3-Chloro-2-propene-1-ol:NAD+ oxidoreductase (EC 1.1.1.1), encoded by NODE_16_11568_10426 or NODE_3_194775_195821 or NODE_5_193755_192700 or NODE_6_270223_272793.
- NAD + cis-3-Chloro-2-propene-1-ol ⇌ H+ + NADH + cis-3-Chloroallyl aldehyde in the cytosol. cis-3-Chloro-2-propene-1-ol:NAD+ oxidoreductase (EC 1.1.1.1), encoded by NODE_16_11568_10426 or NODE_3_194775_195821 or NODE_5_193755_192700 or NODE_6_270223_272793.

Genes: NODE_20_14798_16501, NODE_3_52755_54458, NODE_4_185272_186942, NODE_16_11568_10426, NODE_3_194775_195821, NODE_5_193755_192700, NODE_6_270223_272793, NODE_21_24611_25450